One subsystem of 1262992.0 (lanl/friendlyNets), a genome-scale metabolic model of Firmicutes bacterium CAG:83: 8 reactions and 7 genes.
The model file names no subsystems; reactions are grouped by the subsystem or pathway that their identifiers have in BiGG, VMH, KEGG or MetaCyc, so a group may be only a fragment of its pathway.

- NADP + UDP-MurNAc ⇌ UDP-N-acetylglucosamine enolpyruvate + NADPH + H+ in the cytosol. UDP-N-acetylmuramate:NADP+ oxidoreductase (EC 1.1.1.158, 1.3.1.98), encoded by CCX74100.1.
- Chitobiose + H2O → 2 N-Acetyl-D-glucosamine in the cytosol. chitobiose N-acetylglucosaminohydrolase (EC 3.2.1.52), encoded by CCX75185.1.
- D-Glucosamine1-phosphate + Acetyl-CoA → N-Acetyl-D-glucosamine1-phosphate + CoA + H+ in the cytosol. Acetyl-CoA:D-glucosamine-1-phosphate N-acetyltransferase (EC 2.3.1.157), encoded by CCX74331.1 and CCX74331.1.
- UTP + N-Acetyl-D-glucosamine1-phosphate → PPi + UDP-N-acetylglucosamine in the cytosol. UTP:N-acetyl-alpha-D-glucosamine-1-phosphate uridylyltransferase (EC 2.7.7.23), encoded by CCX74331.1 and CCX74331.1.
- UDP-N-acetylglucosamine + Phosphoenolpyruvate → Phosphate + UDP-N-acetylglucosamine enolpyruvate in the cytosol. Phosphoenolpyruvate:UDP-N-acetyl-D-glucosamine 1-carboxyvinyl-transferase (EC 2.5.1.7), encoded by CCX74296.1 or CCX73694.1.
- UDP-N-acetylglucosamine → UDP-N-acetyl-D-galactosamine in the cytosol. UDP-N-acetyl-D-glucosamine 4-epimerase (EC 5.1.3.2, 5.1.3.7), no gene assigned.
- UDP-N-acetylglucosamine → UDP-N-acetyl-D-mannosamine in the cytosol. UDP-N-acetyl-D-glucosamine 2-epimerase (EC 5.1.3.14), no gene assigned.
- D-Glucosamine1-phosphate ⇌ D-Glucosamine phosphate in the cytosol. D-Glucosamine 1-phosphate 1,6-phosphomutase (EC 5.4.2.10), encoded by CCX73689.1 or CCX73009.1.

Subsystem: Amino sugar and nucleotide sugar metabolism